Oxidative Phosphorylation in Chloracidobacterium thermophilum B
Subsystem of KBase model GCF_000226295.1, a genome-scale metabolic model of Chloracidobacterium thermophilum B. It holds 6 reactions and 10 genes.
The model file names no subsystems; reactions are grouped by the subsystem or pathway that their identifiers have in BiGG, VMH, KEGG or MetaCyc, so a group may be only a fragment of its pathway.

- FADH2 + Ubiquinone-8 => FAD + H+ + Ubiquinol-8 in the cytosol. succinate dehyrdogenase, encoded by (CABTHER_RS02755 and CABTHER_RS02745) or CABTHER_RS02760.
- NADH + H+ + 2-Demethylmenaquinone 8 => NAD + 2-Demethylmenaquinol 8 in the cytosol. quinone reductase (EC 1.6.5.2, 1.6.5.3), encoded by CABTHER_RS14965 and CABTHER_RS05440 and CABTHER_RS00685.
- L-Lactate + Ubiquinone-8 => Pyruvate + Ubiquinol-8 in the cytosol. lactate oxidation (EC 1.1.2.3), encoded by CABTHER_RS01505.
- NADH + H+ + Menaquinone 8 => NAD + Menaquinol 8 in the cytosol. NADH dehydrogenase (menaquinone-8 & 0 protons) (EC 1.6.5.3), encoded by CABTHER_RS14965 and CABTHER_RS05440 and CABTHER_RS00685.
- 0.5 O2 [cytosol] + 2 H+ [cytosol] + Menaquinol 8 [cytosol] => H2O [cytosol] + 2 H+ [extracellular space] + Menaquinone 8 [cytosol]. cytochrome oxidase bd (menaquinol-8: 2 protons), encoded by (CABTHER_RS04510 and CABTHER_RS03800) or CABTHER_RS04515 or CABTHER_RS02760.
- L-Lactate + Menaquinone 8 => Pyruvate + Menaquinol 8 in the cytosol. L-Lactate dehydrogenase (menaquinone) (EC 1.1.2.3), encoded by CABTHER_RS01505.

Genes: CABTHER_RS02755, CABTHER_RS02745, CABTHER_RS02760, CABTHER_RS14965, CABTHER_RS05440, CABTHER_RS00685, CABTHER_RS01505, CABTHER_RS04510, CABTHER_RS03800, CABTHER_RS04515